One subsystem of B_longum_NCC2705 (cumbof/muODE), a genome-scale metabolic model of an organism or community that the file does not name: 3 reactions and 1 gene.

1. L-Leucine:2-oxoglutarate aminotransferase, EC 2.6.1.42
   2-Oxoglutarate + L-Leucine <-> L-Glutamate + 4MOP  (cytosol)
   Genes: NC_004307_2_539

2. L-Valine:2-oxoglutarate aminotransferase, EC 2.6.1.42
   2-Oxoglutarate + L-Valine <-> L-Glutamate + 3-Methyl-2-oxobutanoate  (cytosol)
   Genes: NC_004307_2_539

3. L-Isoleucine:2-oxoglutarate aminotransferase, EC 2.6.1.42
   2-Oxoglutarate + L-Isoleucine <-> L-Glutamate + 3MOP  (cytosol)
   Genes: NC_004307_2_539

Subsystem: PWY-8184